Alternate Carbon and Nitrogen source, Amines and Polyamines Metabolism in an organism or community that the file does not name
Subsystem of SRR9274879.asm1 (Gibbons-Lab/2021_microbiome_course_data), a genome-scale metabolic model of an organism or community that the file does not name. It holds 9 reactions and 1 gene.
The model file names no subsystems; reactions are grouped by the subsystem or pathway that their identifiers have in BiGG, VMH, KEGG or MetaCyc, so a group may be only a fragment of its pathway.

1. CHOLINE-SULFATASE-RXN, EC 3.1.6.6
   Choline sulfate + H2O -> Choline + H+ + Sulfate  (cytosol)

2. Creatinase
   Creatine cytosol + H2O -> Sarcosine + Urea  (cytosol)

3. Dimethylglycine dehydrogenase
   N,N-Dimethylglycine + H2O + Nicotinamide adenine dinucleotide <-> Formaldehyde + H+ + Nicotinamide adenine dinucleotide - reduced + Sarcosine  (cytosol)

4. Sarcosine oxidase  tetrahydrofolate dependent
   O2 + Sarcosine + 5,6,7,8-Tetrahydrofolate -> Glycine + Hydrogen peroxide + 5,10-Methylenetetrahydrofolate  (cytosol)

5. Carnitine 3 dehydrogenase
   L-Carnitine + Nicotinamide adenine dinucleotide -> 3 dehydrocarnitine + H+ + Nicotinamide adenine dinucleotide - reduced  (cytosol)

6. 3 oxoacid CoA transferase  Succinyl CoA dehydrocarnitine
   3 dehydrocarnitine + Succinyl-CoA -> 3 dehydrocarnitine coenzyme A + Succinate  (cytosol)

7. Glycine betaine CoA C acetyltransferase
   Coenzyme A + 3 dehydrocarnitine coenzyme A <-> Acetyl-CoA + Glycine betaine coenzyme A  (cytosol)

8. Glycine betaine CoA thioesterase
   Glycine betaine coenzyme A + H2O -> Coenzyme A + Glycine betaine + H+  (cytosol)

9. Glycine betaine demethylase
   Glycine betaine + H2O + O2 -> N,N-Dimethylglycine + Formaldehyde + Hydrogen peroxide  (cytosol)
   Genes: k141_59_28